One subsystem of B_ovatus (behzadk/ParaGEM), a genome-scale metabolic model of an organism or community that the file does not name: 26 reactions and 19 genes.
The model file names no subsystems; reactions are grouped by the subsystem or pathway that their identifiers have in BiGG, VMH, KEGG or MetaCyc, so a group may be only a fragment of its pathway.

1. Arsenate reductase, EC 1.20.4.1
   Arsenate + 2 Reduced glutathione -> Arsenite + Oxidized glutathione + H2O  (cytosol)
   Genes: EDO09413_1

2. Calcium / sodium antiporter (1:1)
   Calcium [cytosol] + Sodium [periplasm] <-> Sodium [cytosol] + Calcium [periplasm]
   Genes: EDO11414_1

3. Chloride transport out via proton antiport (2:1) (periplasm)
   H+ [cytosol] + 2 Chloride [periplasm] -> 2 Chloride [cytosol] + H+ [periplasm]
   Genes: EDO09602_1 or EDO13202_1

4. Cobalt (Co+2) transport out via proton antiport (periplasm)
   Co2+ [cytosol] + H+ [periplasm] -> H+ [cytosol] + Co2+ [periplasm]
   Genes: EDO10372_1

5. Copper transport in via permease (no H+)
   Cu2+ [periplasm] -> Cu2+ [cytosol]

6. Iron (II) transport via ABC system (periplasm)
   ATP [cytosol] + H2O [cytosol] + Fe2+ [periplasm] -> ADP [cytosol] + Fe2+ [cytosol] + H+ [cytosol] + Phosphate [cytosol]
   Genes: EDO13935_1

7. Iron (III) transport via ABC system (periplasm to cytoplasm), EC 3.6.3.30
   ATP [cytosol] + H2O [cytosol] + Fe3+ [periplasm] -> ADP [cytosol] + Fe3+ [cytosol] + H+ [cytosol] + Phosphate [cytosol]

8. Fe-enterobactin transport via ABC system (periplasm), EC 3.6.3.34
   ATP [cytosol] + H2O [cytosol] + Fe-enterobactin [periplasm] -> ADP [cytosol] + Fe-enterobactin [cytosol] + H+ [cytosol] + Phosphate [cytosol]

9. Fe-enterobactin reduction (Fe(III)-unloading)
   2 Fe-enterobactin + Reduced FMN -> 2 Enterochelin + 2 Fe2+ + FMN + 2 H+  (cytosol)

10. Enterochelin transport (secretion periplasm)
   Enterochelin [periplasm] + H+ [periplasm] -> H+ [cytosol] + Enterochelin [extracellular space]
   Genes: EDO13564_1

11. Magnesium (Mg+2) ABC transporter (ubtake, periplasm), EC 3.6.3.2
   ATP [cytosol] + H2O [cytosol] + Magnesium [periplasm] -> ADP [cytosol] + H+ [cytosol] + Magnesium [cytosol] + Phosphate [cytosol]
   Genes: EDO09428_1 or EDO14129_1

12. Manganese (Mn+2) transport out via proton antiport (periplasm)
   Mn2+ [cytosol] + H+ [periplasm] -> H+ [cytosol] + Mn2+ [periplasm]
   Genes: EDO10372_1

13. Sodium transport out via proton antiport (cytoplasm to periplasm)
   Sodium [cytosol] + H+ [periplasm] -> H+ [cytosol] + Sodium [periplasm]
   Genes: EDO10129_1 or EDO10838_1 or EDO11888_1

14. Ammonia reversible transport (periplasm)
   Ammonium [periplasm] <-> Ammonium [cytosol]
   Genes: EDO10320_1 (can also be spontaneous)

15. Nitrite transport in via proton symport, reversible (periplasm)
   H+ [periplasm] + Nitrite [periplasm] <-> H+ [cytosol] + Nitrite [cytosol]

16. O2 transport via diffusion (periplasm)
   O2 [periplasm] <-> O2 [cytosol]
   Genes: none (spontaneous)

17. Phosphate reversible transport via symport (periplasm)
   H+ [periplasm] + Phosphate [periplasm] <-> H+ [cytosol] + Phosphate [cytosol]
   Genes: EDO09586_1

18. Sulfate transport in via proton symport (periplasm to cytoplasm)
   H+ [periplasm] + Sulfate [periplasm] -> H+ [cytosol] + Sulfate [cytosol]

19. Zinc (Zn+2) ABC transporter, efflux (periplasm), EC 3.6.3.5
   ATP [cytosol] + H2O [cytosol] + Zinc [cytosol] -> ADP [cytosol] + H+ [cytosol] + Phosphate [cytosol] + Zinc [periplasm]
   Genes: EDO12787_1

20. Zinc (Zn+2) transport out via proton antiport (periplasm)
   Zinc [cytosol] + H+ [periplasm] -> H+ [cytosol] + Zinc [periplasm]
   Genes: EDO10372_1

21. Cadmium (Cd+2) transport out via proton antiport (periplasm)
   Cadmium [cytosol] + H+ [periplasm] -> H+ [cytosol] + Cadmium [periplasm]
   Genes: EDO10372_1

22. Cadmium (+2) transport in via permease (no H+)
   Cadmium [periplasm] -> Cadmium [cytosol]

23. Potassium transport in via proton symport (periplasm)
   H+ [periplasm] + Potassium [periplasm] -> H+ [cytosol] + Potassium [cytosol]
   Genes: EDO09030_1 or EDO09430_1 or (EDO09030_1 and EDO09440_1)

24. Potassium transport out via proton antiport (periplasm)
   Potassium [cytosol] + H+ [periplasm] -> H+ [cytosol] + Potassium [periplasm]
   Genes: EDO09585_1

25. Nickle (Ni+2) transport out via proton antiport (periplasm)
   Nickel [cytosol] + H+ [periplasm] -> H+ [cytosol] + Nickel [periplasm]
   Genes: EDO10372_1

26. Nickel transport via ABC system (uptake, periplasm), EC 3.6.3.24
   ATP [cytosol] + H2O [cytosol] + Nickel [periplasm] -> ADP [cytosol] + H+ [cytosol] + Nickel [cytosol] + Phosphate [cytosol]
   Genes: EDO14129_1

Genes: EDO09413_1, EDO11414_1, EDO10372_1, EDO09602_1, EDO13202_1, EDO13935_1, EDO13564_1, EDO09030_1, EDO09430_1, EDO09440_1, EDO09585_1, EDO09428_1, EDO14129_1, EDO10129_1, EDO10838_1, EDO11888_1, EDO10320_1, EDO09586_1, EDO12787_1

Subsystem: Inorganic Ion Transport and Metabolism